One subsystem of Lactobacillus brevis strain SRCM101174 (Tjmoutinho/Lactobacillus), a genome-scale metabolic model of Levilactobacillus brevis: 3 reactions and 2 genes.
The model file names no subsystems; reactions are grouped by the subsystem or pathway that their identifiers have in BiGG, VMH, KEGG or MetaCyc, so a group may be only a fragment of its pathway.

1. glutamate racemase, EC 5.1.1.3
   L-Glutamate ⇌ D-Glutamate  (cytosol)
   Genes: 1580__SBML_DOT~SBML_DOT__peg_._864

2. UDP-N-acetylmuramoyl-L-alanine:D-glutamate ligase(ADP-forming), EC 6.3.2.9
   ATP + D-Glutamate + UDP-N-acetylmuramoyl-L-alanine → ADP + Phosphate + H+ + UDP-N-acetylmuramoyl-L-alanyl-D-glutamate  (cytosol)
   Genes: 1580__SBML_DOT~SBML_DOT__peg_._1479

3. UDP-N-acetylmuramate:L-alanine ligase (ADP-forming), EC 6.3.2.8
   ATP + L-Alanine + UDP-MurNAc → ADP + Phosphate + H+ + UDP-N-acetylmuramoyl-L-alanine  (cytosol)

Genes: 1580__SBML_DOT~SBML_DOT__peg_._1479, 1580__SBML_DOT~SBML_DOT__peg_._864

Subsystem: D-Glutamine and D-glutamate metabolism